A KEGG organism pathway
Organism: Alteromonas mediterranea U8 (Prokaryotes > Bacteria > other Gammaproteobacteria > Alteromonas) (part 2 of 2)
Derived from the reference map by orthology, which does not show that the pathway is active here.

[Reaction sequence 13]
1. Octanoyl-[acp] => [Lipoyl-carrier protein E2]-N6-octanoyl-L-lysine. Octanoyl-[acp] + Lipoyl-carrier protein E2 <=> [Lipoyl-carrier protein E2]-N6-octanoyl-L-lysine + Acyl-carrier protein (R12427, EC 2.3.1.181). Catalysed by lipoyl(octanoyl) transferase: I634_08985.
2. [Lipoyl-carrier protein E2]-N6-octanoyl-L-lysine => Enzyme N6-(dihydrolipoyl)lysine. [Lipoyl-carrier protein E2]-N6-octanoyl-L-lysine + [Fe-S] cluster scaffold protein carrying a [4Fe-4S]2+ cluster + 2 S-Adenosyl-L-methionine + 2 Reduced [2Fe-2S] ferredoxin + 8 H+ <=> Enzyme N6-(dihydrolipoyl)lysine + [Fe-S] cluster scaffold protein + 2 Hydrogen sulfide + 4 Fe2+ + 2 L-Methionine + 2 5'-Deoxyadenosine + 2 Oxidized [2Fe-2S] ferredoxin (R12423, EC 2.8.1.8). Catalysed by lipoyl synthase: I634_08980.
3. From the substrate of step 1: Octanoyl-[acp] => [Glycine cleavage system H]-N6-octanoyl-L-lysine. Octanoyl-[acp] + Glycine cleavage system H <=> [Glycine cleavage system H]-N6-octanoyl-L-lysine + Acyl-carrier protein (R12428, EC 2.3.1.181). Catalysed by lipoyl(octanoyl) transferase: I634_08985.
4. [Glycine cleavage system H]-N6-octanoyl-L-lysine => Dihydrolipoylprotein. [Glycine cleavage system H]-N6-octanoyl-L-lysine + [Fe-S] cluster scaffold protein carrying a [4Fe-4S]2+ cluster + 2 S-Adenosyl-L-methionine + 2 Reduced [2Fe-2S] ferredoxin + 8 H+ <=> Dihydrolipoylprotein + [Fe-S] cluster scaffold protein + 2 Hydrogen sulfide + 4 Fe2+ + 2 L-Methionine + 2 5'-Deoxyadenosine + 2 Oxidized [2Fe-2S] ferredoxin (R12424, EC 2.8.1.8). Catalysed by lipoyl synthase: I634_08980.

[Reaction sequence 14]
1. L-Glutamate => gamma-L-Glutamyl-L-cysteine. ATP + L-Glutamate + L-Cysteine <=> ADP + Orthophosphate + gamma-L-Glutamyl-L-cysteine (R00894, EC 6.3.2.2). Catalysed by glutamate---cysteine ligase: I634_05965.
2. gamma-L-Glutamyl-L-cysteine => Glutathione. ATP + gamma-L-Glutamyl-L-cysteine + Glycine <=> ADP + Orthophosphate + Glutathione (R00497, EC 6.3.2.3). Catalysed by glutathione synthase: I634_14805.

[Reaction sequence 15 (genes listed for only part of it)]
1. Malonyl-[acyl-carrier protein] => Malonyl-[acp] methyl ester. S-Adenosyl-L-methionine + Malonyl-[acyl-carrier protein] <=> S-Adenosyl-L-homocysteine + Malonyl-[acp] methyl ester (R09543, EC 2.1.1.197). Catalysed by malonyl-CoA O-methyltransferase: I634_06835.
2. Malonyl-[acp] methyl ester => 3-Ketoglutaryl-[acp] methyl ester. Malonyl-[acp] methyl ester + Malonyl-[acyl-carrier protein] <=> 3-Ketoglutaryl-[acp] methyl ester + CO2 + Acyl-carrier protein (R10115, EC 2.3.1.179, 2.3.1.41). Catalysed by 3-oxoacyl-[acyl-carrier-protein] synthase I: I634_12200; 3-oxoacyl-[acyl-carrier-protein] synthase II: I634_08395.
3. 3-Ketoglutaryl-[acp] methyl ester => 3-Hydroxyglutaryl-[acp] methyl ester. 3-Ketoglutaryl-[acp] methyl ester + NADPH + H+ <=> 3-Hydroxyglutaryl-[acp] methyl ester + NADP+ (R10116, EC 1.1.1.100). Catalysed by 3-oxoacyl-[acyl-carrier protein] reductase: I634_08385.
4. 3-Hydroxyglutaryl-[acp] methyl ester => Enoylglutaryl-[acp] methyl ester. 3-Hydroxyglutaryl-[acp] methyl ester <=> Enoylglutaryl-[acp] methyl ester + H2O (R10117, EC 4.2.1.59). Catalysed by 3-hydroxyacyl-[acyl-carrier-protein] dehydratase: fabZ (I634_05030).
5. Enoylglutaryl-[acp] methyl ester => Glutaryl-[acp] methyl ester. Reaction R10118. No gene is listed for this step.
6. Glutaryl-[acp] methyl ester => 3-Ketopimeloyl-[acp] methyl ester. Glutaryl-[acp] methyl ester + Malonyl-[acyl-carrier protein] <=> 3-Ketopimeloyl-[acp] methyl ester + CO2 + Acyl-carrier protein (R10119, EC 2.3.1.179, 2.3.1.41). Catalysed by 3-oxoacyl-[acyl-carrier-protein] synthase I: I634_12200; 3-oxoacyl-[acyl-carrier-protein] synthase II: I634_08395.
7. 3-Ketopimeloyl-[acp] methyl ester => 3-Hydroxypimeloyl-[acp] methyl ester. 3-Ketopimeloyl-[acp] methyl ester + NADPH + H+ <=> 3-Hydroxypimeloyl-[acp] methyl ester + NADP+ (R10120, EC 1.1.1.100). Catalysed by 3-oxoacyl-[acyl-carrier protein] reductase: I634_08385.
8. 3-Hydroxypimeloyl-[acp] methyl ester => Enoylpimeloyl-[acp] methyl ester. 3-Hydroxypimeloyl-[acp] methyl ester <=> Enoylpimeloyl-[acp] methyl ester + H2O (R10121, EC 4.2.1.59). Catalysed by 3-hydroxyacyl-[acyl-carrier-protein] dehydratase: fabZ.
9. Enoylpimeloyl-[acp] methyl ester => Pimeloyl-[acyl-carrier protein] methyl ester. Reaction R10122. No gene is listed for this step.
10. Pimeloyl-[acyl-carrier protein] methyl ester => Pimeloyl-[acyl-carrier protein]. Pimeloyl-[acyl-carrier protein] methyl ester + H2O <=> Pimeloyl-[acyl-carrier protein] + Methanol (R09725, EC 3.1.1.85). Catalysed by pimeloyl-[acyl-carrier protein] methyl ester esterase: I634_18820.

[Reaction sequence 16 (genes listed for only part of it)]
1. Sulfur-carrier protein => Adenylyl-[sulfur-carrier protein]. Sulfur-carrier protein + ATP <=> Adenylyl-[sulfur-carrier protein] + Diphosphate (R07459, EC 2.7.7.73). Catalysed by sulfur carrier protein ThiS adenylyltransferase: I634_00615.
2. Adenylyl-[sulfur-carrier protein] => Thiocarboxy-[sulfur-carrier protein]. Reaction R07461. No gene is listed for this step.
3. New starting compound: L-Tyrosine => Iminoglycine. L-Tyrosine + S-Adenosyl-L-methionine + Reduced acceptor <=> Iminoglycine + 4-Cresol + 5'-Deoxyadenosine + L-Methionine + Acceptor (R10246, EC 4.1.99.19). Catalysed by 2-iminoacetate synthase: thiH (I634_00600).
4. 1-Deoxy-D-xylulose 5-phosphate + Iminoglycine + Thiocarboxy-[sulfur-carrier protein] => 2-[(2R,5Z)-2-Carboxy-4-methylthiazol-5(2H)-ylidene]ethyl phosphate. 1-Deoxy-D-xylulose 5-phosphate + Iminoglycine + Thiocarboxy-[sulfur-carrier protein] <=> 2-[(2R,5Z)-2-Carboxy-4-methylthiazol-5(2H)-ylidene]ethyl phosphate + Sulfur-carrier protein + 2 H2O (R10247, EC 2.8.1.10). Catalysed by thiazole synthase: thiG (I634_00605).
5. 2-[(2R,5Z)-2-Carboxy-4-methylthiazol-5(2H)-ylidene]ethyl phosphate => 2-(2-Carboxy-4-methylthiazol-5-yl)ethyl phosphate. Reaction R09977. No gene is listed for this step.
6. New starting compound: Aminoimidazole ribotide => 4-Amino-2-methyl-5-(phosphooxymethyl)pyrimidine. Aminoimidazole ribotide + S-Adenosyl-L-methionine <=> 4-Amino-2-methyl-5-(phosphooxymethyl)pyrimidine + 5'-Deoxyadenosine + L-Methionine + Formate + CO (R03472, EC 4.1.99.17). Catalysed by phosphomethylpyrimidine synthase: I634_00625.
7. 4-Amino-2-methyl-5-(phosphooxymethyl)pyrimidine => 4-Amino-5-hydroxymethyl-2-methylpyrimidine diphosphate. ATP + 4-Amino-2-methyl-5-(phosphooxymethyl)pyrimidine <=> ADP + 4-Amino-5-hydroxymethyl-2-methylpyrimidine diphosphate (R04509, EC 2.7.4.7). Catalysed by hydroxymethylpyrimidine kinase / phosphomethylpyrimidine kinase / thiamine-phosphate diphosphorylase: I634_00620.
8. 4-Amino-5-hydroxymethyl-2-methylpyrimidine diphosphate + 2-(2-Carboxy-4-methylthiazol-5-yl)ethyl phosphate => Thiamin monophosphate. 4-Amino-5-hydroxymethyl-2-methylpyrimidine diphosphate + 2-(2-Carboxy-4-methylthiazol-5-yl)ethyl phosphate <=> Thiamin monophosphate + Diphosphate + CO2 (R10712, EC 2.5.1.3). Catalysed by hydroxymethylpyrimidine kinase / phosphomethylpyrimidine kinase / thiamine-phosphate diphosphorylase: I634_00620.
9. Thiamin monophosphate => Thiamin diphosphate. ATP + Thiamin monophosphate <=> ADP + Thiamin diphosphate (R00617, EC 2.7.4.16). Catalysed by thiamine-monophosphate kinase: I634_12795.

[Reaction sequence 17]
1. L-Glutamine => Carbamoyl phosphate. 2 ATP + L-Glutamine + HCO3- + H2O <=> 2 ADP + Orthophosphate + L-Glutamate + Carbamoyl phosphate (R00575, EC 6.3.5.5). Catalysed by carbamoyl-phosphate synthase large subunit: carB (I634_07175); carbamoyl-phosphate synthase small subunit: I634_07170.
2. Carbamoyl phosphate => N-Carbamoyl-L-aspartate. Carbamoyl phosphate + L-Aspartate <=> Orthophosphate + N-Carbamoyl-L-aspartate (R01397, EC 2.1.3.2). Catalysed by aspartate carbamoyltransferase catalytic subunit: I634_02400.
3. N-Carbamoyl-L-aspartate => (S)-Dihydroorotate. (S)-Dihydroorotate + H2O <=> N-Carbamoyl-L-aspartate (R01993, EC 3.5.2.3). Catalysed by dihydroorotase: I634_17695.
4. (S)-Dihydroorotate => Orotate. (S)-Dihydroorotate + Quinone <=> Orotate + Hydroquinone (R01868, EC 1.3.5.2). Catalysed by dihydroorotate dehydrogenase: I634_10155.
5. Orotate + 5-Phospho-alpha-D-ribose 1-diphosphate => Orotidine 5'-phosphate. Orotidine 5'-phosphate + Diphosphate <=> Orotate + 5-Phospho-alpha-D-ribose 1-diphosphate (R01870, EC 2.4.2.10). Catalysed by orotate phosphoribosyltransferase: pyrE (I634_19090).
6. Orotidine 5'-phosphate => UMP. Orotidine 5'-phosphate <=> UMP + CO2 (R00965, EC 4.1.1.23). Catalysed by orotidine-5'-phosphate decarboxylase: I634_10640.

[Reaction sequence 18 (genes listed for only part of it)]
1. L-Tryptophan => L-Formylkynurenine. L-Tryptophan + Oxygen <=> L-Formylkynurenine (R00678, EC 1.13.11.11). Catalysed by tryptophan 2,3-dioxygenase: I634_05685.
2. L-Formylkynurenine => L-Kynurenine. Reaction R01959. No gene is listed for this step.
3. L-Kynurenine => 3-Hydroxy-L-kynurenine. Reaction R01960. No gene is listed for this step.
4. 3-Hydroxy-L-kynurenine => 3-Hydroxyanthranilate. 3-Hydroxy-L-kynurenine + H2O <=> 3-Hydroxyanthranilate + L-Alanine (R02668, EC 3.7.1.3). Catalysed by kynureninase: I634_08140.
5. 3-Hydroxyanthranilate => 2-Amino-3-carboxymuconate semialdehyde. Reaction R02665. No gene is listed for this step.
6. 2-Amino-3-carboxymuconate semialdehyde => Quinolinate. Quinolinate + H2O <=> 2-Amino-3-carboxymuconate semialdehyde (R04293). Non-enzymatic.
7. Quinolinate => Nicotinate D-ribonucleotide. Reaction R03348 (I634_14555), as in step 3 of reaction sequence 8.
8. Nicotinate D-ribonucleotide => Deamino-NAD+. Reaction R03005 (I634_09025), as in step 4 of reaction sequence 8.
9. Deamino-NAD+ => NAD+. Reaction R00189 (nadE), as in step 5 of reaction sequence 8.

[Reaction sequence 19 (genes listed for only part of it)]
1. L-Valine <=> 3-Methyl-2-oxobutanoic acid. L-Valine + 2-Oxoglutarate <=> 3-Methyl-2-oxobutanoic acid + L-Glutamate (R01214, EC 2.6.1.42). Catalysed by branched-chain amino acid aminotransferase: I634_02190.
2. 3-Methyl-2-oxobutanoic acid => 2-Dehydropantoate. 5,10-Methylenetetrahydrofolate + 3-Methyl-2-oxobutanoic acid + H2O <=> Tetrahydrofolate + 2-Dehydropantoate (R01226, EC 2.1.2.11). Catalysed by 3-methyl-2-oxobutanoate hydroxymethyltransferase: panB (I634_17550).
3. 2-Dehydropantoate => (R)-Pantoate. (R)-Pantoate + NADP+ <=> 2-Dehydropantoate + NADPH + H+ (R02472, EC 1.1.1.169). Catalysed by 2-dehydropantoate 2-reductase: I634_05945, I634_06660.
4. New starting compound: L-Aspartate => beta-Alanine. Reaction R00489. No gene is listed for this step.
5. (R)-Pantoate + beta-Alanine => Pantothenate. ATP + (R)-Pantoate + beta-Alanine <=> AMP + Diphosphate + Pantothenate (R02473, EC 6.3.2.1). Catalysed by pantoate--beta-alanine ligase: I634_17555.

[Reaction sequence 20 (genes listed for only part of it)]
1. Tetrahydrofolate => 5,10-Methylenetetrahydrofolate. 5,10-Methylenetetrahydrofolate + Glycine + H2O <=> Tetrahydrofolate + L-Serine (R00945, EC 2.1.2.1). Catalysed by glycine hydroxymethyltransferase: glyA (I634_12830).
2. 5,10-Methylenetetrahydrofolate <=> 5,10-Methenyltetrahydrofolate. 5,10-Methylenetetrahydrofolate + NADP+ <=> 5,10-Methenyltetrahydrofolate + NADPH (R01220, EC 1.5.1.5). Catalysed by methylenetetrahydrofolate dehydrogenase (NADP+) / methenyltetrahydrofolate cyclohydrolase: I634_13130.
3. 5,10-Methenyltetrahydrofolate <=> 10-Formyltetrahydrofolate. 5,10-Methenyltetrahydrofolate + H2O <=> 10-Formyltetrahydrofolate + H+ (R01655, EC 3.5.4.9). Catalysed by methylenetetrahydrofolate dehydrogenase (NADP+) / methenyltetrahydrofolate cyclohydrolase: I634_13130.
4. 10-Formyltetrahydrofolate => Tetrahydrofolate. Reaction R00943. No gene is listed for this step.

[Further reactions]
  Hydrogenobyrinate a,c diamide => Cob(II)yrinate a,c diamide. Hydrogenobyrinate a,c diamide + Cobalt ion + ATP + H2O <=> Cob(II)yrinate a,c diamide + Orthophosphate + ADP + H+ (R05227, EC 6.6.1.2). Catalysed by cobaltochelatase CobS: I634_14275.
  Demethylmenaquinol => Menaquinol. Demethylmenaquinol + S-Adenosyl-L-methionine <=> Menaquinol + S-Adenosyl-L-homocysteine (R09736, EC 2.1.1.163). Catalysed by demethylmenaquinone methyltransferase / 2-methoxy-6-polyprenyl-1,4-benzoquinol methylase: I634_17260.
  Cob(II)yrinate a,c diamide => Adenosyl cobyrinate a,c diamide. 2 ATP + 2 Cob(II)yrinate a,c diamide + [Reduced NADPH---hemoprotein reductase] <=> 2 Triphosphate + 2 Adenosyl cobyrinate a,c diamide + [Oxidized NADPH---hemoprotein reductase] (R12184, EC 2.5.1.17). Catalysed by cob(I)alamin adenosyltransferase: I634_07985.
  Adenosyl cobyrinate hexaamide => Adenosyl cobinamide. ATP + Adenosyl cobyrinate hexaamide + (R)-1-Aminopropan-2-ol <=> ADP + Orthophosphate + Adenosyl cobinamide (R07302, EC 6.3.1.10). Catalysed by adenosylcobinamide-phosphate synthase: I634_15265.
  Adenosyl cobyrinate hexaamide => Adenosyl cobinamide phosphate. Adenosyl cobyrinate hexaamide + D-1-Aminopropan-2-ol O-phosphate + ATP <=> Adenosyl cobinamide phosphate + ADP + Orthophosphate (R06529, EC 6.3.1.10). Catalysed by adenosylcobinamide-phosphate synthase: I634_15265.
  Coproporphyrin III => Fe-coproporphyrin III. Fe-coproporphyrin III + 2 H+ <=> Coproporphyrin III + Fe2+ (R11329, EC 4.99.1.9). Catalysed by protoporphyrin/coproporphyrin ferrochelatase: I634_17840.
  D-Glucose 1-phosphate => UDP-glucose. UTP + D-Glucose 1-phosphate <=> Diphosphate + UDP-glucose (R00289, EC 2.7.7.9). Catalysed by UTP--glucose-1-phosphate uridylyltransferase: I634_04880.
  UDP-glucose => UDP-glucuronate. UDP-glucose + H2O + 2 NAD+ <=> UDP-glucuronate + 2 NADH + 2 H+ (R00286, EC 1.1.1.22). Catalysed by UDPglucose 6-dehydrogenase: I634_16900.
  Thiamin monophosphate => Thiamine. Thiamin monophosphate + H2O <=> Thiamine + Orthophosphate (R02135, EC 3.1.3.1). Catalysed by alkaline phosphatase: I634_12035, I634_12040, I634_13420.
  3-Aminopropanal => beta-Alanine. 3-Aminopropanal + NAD+ + H2O <=> beta-Alanine + NADH + H+ (R00904, EC 1.2.1.3). Catalysed by aldehyde dehydrogenase (NAD+): I634_02905.
  8-Amino-7-(carboxyamino)nonanoate => Dethiobiotin. 8-Amino-7-(carboxyamino)nonanoate + ATP <=> Dethiobiotin + ADP + Orthophosphate (R12934, EC 6.3.3.3). Catalysed by dethiobiotin synthetase: I634_06840.
  Chorismate => 4-Amino-4-deoxychorismate. Chorismate + L-Glutamine <=> 4-Amino-4-deoxychorismate + L-Glutamate (R01716, EC 2.6.1.85). Catalysed by para-aminobenzoate synthetase component II: I634_02475; para-aminobenzoate synthetase component I: I634_10015.
  4-Amino-4-deoxychorismate => 4-Aminobenzoate. 4-Amino-4-deoxychorismate <=> 4-Aminobenzoate + Pyruvate (R05553, EC 4.1.3.38). Catalysed by 4-amino-4-deoxychorismate lyase: I634_08400.
  Phylloquinone => Phylloquinol. Phylloquinone + NADH + H+ <=> Phylloquinol + NAD+ (R03816, EC 1.6.5.2). Catalysed by NAD(P)H dehydrogenase (quinone): I634_10780.
  Heme => Heme O. Heme + H2O + trans,trans-Farnesyl diphosphate <=> Heme O + Diphosphate (R07411, EC 2.5.1.141). Catalysed by heme o synthase: I634_18385, I634_18875.
  Heme O => Heme A. Heme O + H2O + 2 Acceptor <=> Heme A + 2 Reduced acceptor (R07412, EC 1.17.99.9). Catalysed by heme a synthase: I634_18880.
  GTP => 7,8-Dihydroneopterin 3'-triphosphate. GTP + H2O <=> 7,8-Dihydroneopterin 3'-triphosphate + Formate (R00424, EC 3.5.4.16). Catalysed by GTP cyclohydrolase IA: folE.
  4-Methyl-5-(2-phosphooxyethyl)thiazole + 4-Amino-5-hydroxymethyl-2-methylpyrimidine diphosphate => Thiamin monophosphate. 4-Amino-5-hydroxymethyl-2-methylpyrimidine diphosphate + 4-Methyl-5-(2-phosphooxyethyl)thiazole <=> Diphosphate + Thiamin monophosphate (R03223, EC 2.5.1.3). Catalysed by hydroxymethylpyrimidine kinase / phosphomethylpyrimidine kinase / thiamine-phosphate diphosphorylase: I634_00620.
  Menaquinone => Menaquinol. Menaquinone + H+ + NADH <=> Menaquinol + NAD+ (R02964, EC 1.6.5.2). Catalysed by NAD(P)H dehydrogenase (quinone): I634_10780.
  NAD+ => NADP+. ATP + NAD+ <=> ADP + NADP+ (R00104, EC 2.7.1.23). Catalysed by NAD+ kinase: I634_07085.
  Dihydrofolate <=> Folate. Dihydrofolate + NAD+ <=> Folate + NADH + H+ (R02235, EC 1.5.1.3). Catalysed by dihydrofolate reductase: I634_03180.
  Folate => Tetrahydrofolate. Tetrahydrofolate + 2 NAD+ <=> Folate + 2 NADH + 2 H+ (R00937, EC 1.5.1.3). Catalysed by dihydrofolate reductase: I634_03180.
  Tetrahydrofolate <=> THF-L-glutamate. ATP + Tetrahydrofolate + L-Glutamate <=> ADP + Orthophosphate + THF-L-glutamate (R00942, EC 6.3.2.17). Catalysed by dihydrofolate synthase / folylpolyglutamate synthase: I634_12140.
  Folate => Tetrahydrofolate. Tetrahydrofolate + 2 NADP+ <=> Folate + 2 NADPH + 2 H+ (R00940, EC 1.5.1.3). Catalysed by dihydrofolate reductase: I634_03180.
  Dihydrofolate <=> Folate. Dihydrofolate + NADP+ <=> Folate + NADPH + H+ (R02236, EC 1.5.1.3). Catalysed by dihydrofolate reductase: I634_03180.
  UDP-glucuronate <=> UDP-D-galacturonate (R01385, EC 5.1.3.6). Catalysed by UDP-glucuronate 4-epimerase: I634_13450.
  4-Amino-5-hydroxymethyl-2-methylpyrimidine => 4-Amino-2-methyl-5-(phosphooxymethyl)pyrimidine. ATP + 4-Amino-5-hydroxymethyl-2-methylpyrimidine <=> ADP + 4-Amino-2-methyl-5-(phosphooxymethyl)pyrimidine (R03471, EC 2.7.1.49). Catalysed by hydroxymethylpyrimidine kinase / phosphomethylpyrimidine kinase / thiamine-phosphate diphosphorylase: I634_00620.
  Enzyme N6-(dihydrolipoyl)lysine <=> Enzyme N6-(lipoyl)lysine. Enzyme N6-(dihydrolipoyl)lysine + NAD+ <=> Enzyme N6-(lipoyl)lysine + NADH + H+ (R07618, EC 1.8.1.4). Catalysed by dihydrolipoyl dehydrogenase: I634_14520.
  L-Methionine => S-Adenosyl-L-methionine. Orthophosphate + Diphosphate + S-Adenosyl-L-methionine <=> ATP + L-Methionine + H2O (R00177, EC 2.5.1.6). Catalysed by S-adenosylmethionine synthetase: I634_04320.
  Cob(I)alamin => Cobamide coenzyme. ATP + Cob(I)alamin <=> Triphosphate + Cobamide coenzyme (R01492, EC 2.5.1.17). Catalysed by cob(I)alamin adenosyltransferase: I634_07985.
  Biopterin => Tetrahydrobiopterin. Tetrahydrobiopterin + 2 NADP+ <=> Biopterin + 2 NADPH + 2 H+ (R01812, EC 1.5.1.33). Catalysed by pteridine reductase: I634_07800.
  3-(4-Hydroxyphenyl)pyruvate => Homogentisate. 3-(4-Hydroxyphenyl)pyruvate + Oxygen <=> Homogentisate + CO2 (R02521, EC 1.13.11.27). Catalysed by 4-hydroxyphenylpyruvate dioxygenase: I634_07535.
  L-Cysteine => [Enzyme]-S-sulfanylcysteine. [Enzyme]-cysteine + L-Cysteine <=> [Enzyme]-S-sulfanylcysteine + L-Alanine (R07460, EC 2.8.1.7). Catalysed by cysteine desulfurase: I634_13285.
  Biopterin => 7,8-Dihydrobiopterin. 7,8-Dihydrobiopterin + NADP+ <=> Biopterin + NADPH + H+ (R12644, EC 1.5.1.33). Catalysed by pteridine reductase: I634_07800.
  7,8-Dihydrobiopterin => Tetrahydrobiopterin. Tetrahydrobiopterin + NADP+ <=> 7,8-Dihydrobiopterin + NADPH + H+ (R11765, EC 1.5.1.3, 1.5.1.33). Catalysed by dihydrofolate reductase: I634_03180; pteridine reductase: I634_07800.
  THF-polyglutamate <=> THF-polyglutamate. ATP + THF-polyglutamate(n) + L-Glutamate <=> ADP + Orthophosphate + THF-polyglutamate(n+1) (R04241, EC 6.3.2.17). Catalysed by dihydrofolate synthase / folylpolyglutamate synthase: I634_12140.

Name of this pathway: Biosynthesis of cofactors - Alteromonas mediterranea U8
KEGG pathway amao01240

[Modules complete in this genome]
  Riboflavin biosynthesis, plants and bacteria, GTP => riboflavin/FMN/FAD (M00125)
  Tetrahydrofolate biosynthesis, GTP => THF (M00126)
  Adenine ribonucleotide biosynthesis, IMP => ADP,ATP (M00049)
  Pyrimidine ribonucleotide biosynthesis, UMP => UDP/UTP,CDP/CTP (M00052)
  NAD biosynthesis, aspartate => quinolinate => NAD (M00115)
  Ubiquinone biosynthesis, prokaryotes, chorismate (+ polyprenyl-PP) => ubiquinol (M00117)
  Glutathione biosynthesis, glutamate => glutathione (M00118)
  Coenzyme A biosynthesis, pantothenate => CoA (M00120)
  Heme biosynthesis, plants and bacteria, glutamate => heme (M00121)
  Biotin biosynthesis, pimeloyl-ACP/CoA => biotin (M00123)
  Pyridoxal phosphate biosynthesis, erythrose-4P => pyridoxal-P (M00124)
  Siroheme biosynthesis, glutamyl-tRNA => siroheme (M00846)
  Lipoic acid biosynthesis, plants and bacteria, octanoyl-ACP => dihydrolipoyl-E2/H (M00881)
  Molybdenum cofactor biosynthesis, GTP => molybdenum cofactor (M00880)
